1630135.4 (emmamglass/ProbioticsAndWomensHealth): Tyrosine metabolism
Organism: Dermabacter vaginalis
3 reactions and 4 genes.
The model file names no subsystems; reactions are grouped by the subsystem or pathway that their identifiers have in BiGG, VMH, KEGG or MetaCyc, so a group may be only a fragment of its pathway.
Identifiers like mtv:RVBD_0781 are KEGG genes, often of other species, which seem to stand in for this genome's matching genes.

1. 3,4-Dihydroxy-L-Phenylalanine:Oxygen 4,5-Oxidoreductase (Recyclizing) (rxn01494_c), EC 1.13.11.-, 1.13.11.29
   L-Dopa + O2 -> 4-(L-Alanin-3-yl)-2-hydroxy-cis,cis-muconate 6-semialdehyde + H+  (cytosol)
   Genes: mtv:RVBD_0781

2. 3,4-Dihydroxyphenylglycolaldehyde Reductase (rxn38318_c), EC 1.1.1.1
   3,4-Dihydroxymandelaldehyde + NADH + H+ <-> 3,4-Dihydroxyphenylethyleneglycol + NAD  (cytosol)
   Genes: dva:DAD186_05040 or gmc:GY4MC1_3092

3. 3-Fumarylpyruvate Fumarylhydrolase (rxn00801_c), EC 3.7.1.-, 3.7.1.20, 3.7.1.5
   3-Fumarylpyruvate + H2O -> Pyruvate + H+ + Fumarate  (cytosol)
   Genes: gao:A2G06_03065

Genes: mtv:RVBD_0781, dva:DAD186_05040, gmc:GY4MC1_3092, gao:A2G06_03065